Lactobacillus farciminis strain 8-2 (Tjmoutinho/Lactobacillus), a genome-scale metabolic model of Companilactobacillus farciminis: subsystems with one or two reactions
The model file names no subsystems; reactions are grouped by the subsystem or pathway that their identifiers have in BiGG, VMH, KEGG or MetaCyc, so a group may be only a fragment of its pathway.

Biosynthesis of siderophore group nonribosomal peptides
1. Isochorismate pyruvate-hydrolase, EC 3.3.2.1
   H2O + Isochorismate => Pyruvate + 2,3-Dihydroxy-2,3-dihydrobenzoate  (cytosol)
   Genes: 1612_._31_._peg_._1644

Limonene and pinene degradation
1. trans-2-Methyl-5-isopropylhexa-2,5-dienal dehydrogenase, EC 1.2.1.-
   H2O + NAD + trans-2-Methyl-5-isopropylhexa-2,5-dienal <=> NADH + 2 H+ + trans-2-Methyl-5-isopropylhexa-2,5-dienoic acid  (cytosol)
   Genes: 1612_._31_._peg_._1262
2. cis-2-Methyl-5-isopropylhexa-2,5-dienal dehydrogenase, EC 1.2.1.-
   H2O + NAD + cis-2-Methyl-5-isopropylhexa-2,5-dienal <=> NADH + 2 H+ + cis-2-Methyl-5-isopropylhexa-2,5-dienoic acid  (cytosol)
   Genes: 1612_._31_._peg_._1262

S-adenosyl-L-methionine cycle I
1. S-ribosylhomocysteine lyase, EC 4.4.1.21
   S-Ribosylhomocysteine => Homocysteine + 4-5-dihydroxy-2-3-pentanedione  (cytosol)
   Genes: 1612_._31_._peg_._349

superpathway of purines degradation in plants
1. Guanosine aminohydrolase, EC 3.5.4.15
   H2O + H+ + Guanosine <=> NH3 + Xanthosine  (cytosol)
   Genes: 1612_._31_._peg_._1423

glycerol-3-phosphate to cytochrome bo oxidase electron transfer
1. sn-glycerol 3-phosphate:ubiquinone-8 oxidoreductase, EC 1.1.5.3, 1.1.99.5
   Glycerol-3-phosphate + Ubiquinone-8 => Glycerone-phosphate + Ubiquinol-8  (cytosol)
   Genes: 1612_._31_._peg_._447
2. anaerobic glycerol-3-phosphate dehydrogenase, EC 1.1.5.3, 1.1.99.5
   Glycerol-3-phosphate + 2-Demethylmenaquinone 8 => Glycerone-phosphate + 2-Demethylmenaquinol 8  (cytosol)
   Genes: 1612_._31_._peg_._447

(aminomethyl)phosphonate degradation
1. diphosphate phosphohydrolase, EC 3.6.1.1
   H2O + PPi => 2 Phosphate + H+  (cytosol)
   Genes: 1612_._31_._peg_._83

Taurine and hypotaurine metabolism
1. ATP:acetate phosphotransferase, EC 2.7.2.1, 2.7.2.15
   ATP + Acetate <=> ADP + Acetylphosphate  (cytosol)
   Genes: 1612_._31_._peg_._1766 or 1612_._31_._peg_._1780 or 1612_._31_._peg_._1853
2. acetyl-CoA:phosphate acetyltransferase, EC 2.3.1.8
   Phosphate + Acetyl-CoA <=> CoA + Acetylphosphate  (cytosol)
   Genes: 1612_._31_._peg_._1879

2-deoxy-D-glucose 6-phosphate degradation
1. 2-deoxy-D-gluconate 3-dehydrogenase, EC 1.1.1.125
   NAD + 2-Deoxy-D-gluconate <=> NADH + H+ + 3-Dehydro-2-deoxy-D-gluconate  (cytosol)
   Genes: 1612_._31_._peg_._2265

pyruvate fermentation to opines
1. N-(D-1-carboxyethyl)-beta-alanine:NAD+ oxidoreductase (beta-alanine-forming), EC 1.5.1.26
   H2O + NAD + beta-Alanopine <=> NADH + Pyruvate + H+ + beta-Alanine  (cytosol)
   Genes: 1612_._31_._peg_._109 or 1612_._31_._peg_._696

Phenylalanine metabolism
1. acetaldehyde:NAD+ oxidoreductase (CoA-acetylating), EC 1.2.1.10
   NAD + CoA + Acetaldehyde <=> NADH + Acetyl-CoA + H+  (cytosol)
   Genes: 1612_._31_._peg_._1851
2. L-Phenylalanine:2-oxoglutarate aminotransferase, EC 2.6.1.1, 2.6.1.5, 2.6.1.57
   2-Oxoglutarate + L-Phenylalanine <=> L-Glutamate + Phenylpyruvate  (cytosol)
   Genes: 1612_._31_._peg_._1420

Fatty Acid Degradation
1. Acetyl-CoA:acetyl-CoA C-acetyltransferase, EC 2.3.1.9
   2 Acetyl-CoA <=> CoA + Acetoacetyl-CoA  (cytosol)
   Genes: 1612_._31_._peg_._2394 or 1612_._31_._peg_._2394
2. primary_alcohol:NAD+ oxidoreductase, EC 1.1.1.1, 1.1.1.71
   NAD + 1-Alcohol <=> NADH + H+ + RCHO  (cytosol)
   Genes: 1612_._31_._peg_._138 or 1612_._31_._peg_._1601 or 1612_._31_._peg_._1851 or 1612_._31_._peg_._729

poly(ribitol phosphate) wall teichoic acid biosynthesis I (B. subtilis)
1. UDP-N-acetyl-D-mannosamine:N-acetyl-beta-D-glucosaminyldiphosphoundecaprenol beta-1,4-N-acetylmannosaminyltransferase, EC 2.4.1.187
   UDP-N-acetyl-D-mannosamine + Undecaprenyl diphospho N-acetyl-glucosamine <=> UDP + N-Acetyl-beta-D-mannosaminyl-1,4-N-acetyl-D- glucosaminyldiphosphoundecaprenol  (cytosol)
   Genes: 1612_._31_._peg_._1035

Steroid biosynthesis
1. rxn07312, EC 2.1.1.41
   S-Adenosyl-L-methionine + Cycloartenol <=> S-Adenosyl-homocysteine + H+ + 24-Methylenecycloartanol  (cytosol)
   Genes: 1612_._31_._peg_._110
2. S-Adenosyl-L-methionine:zymosterol C-methyltransferase, EC 2.1.1.41
   S-Adenosyl-L-methionine + Zymosterol <=> S-Adenosyl-homocysteine + H+ + Fecosterol  (cytosol)
   Genes: 1612_._31_._peg_._110

fructan biosynthesis
1. sucrose:sucrose 1'-beta-D-fructosyltransferase, EC 2.4.1.99
   2 Sucrose <=> D-Glucose + 1F-beta-D-Fructosylsucrose  (cytosol)
   Genes: 1612_._31_._peg_._1037

glycerol degradation I
1. glycerol transport in/out via diffusion reversible
   Glycerol [cytosol] <=> Glycerol [extracellular]
   Genes: 1612_._31_._peg_._1358 or 1612_._31_._peg_._2378

citrate lyase activation
1. ATP:3'-dephospho-CoA 5-triphosphoribosyltransferase, EC 2.4.2.52, 2.7.8.25
   ATP + Dephospho-CoA <=> Adenine + 2'-(5''-triphosphoribosyl)-3'-dephospho-CoA  (cytosol)
   Genes: 1612_._31_._peg_._1530

Sphingolipid metabolism
1. Acylneuraminyl hydrolase, EC 3.2.1.18
   Neu5Ac + Cerebroside <=> H2O + GM4  (cytosol)
   Genes: 1612_._31_._peg_._2153

Clavulanic acid biosynthesis
1. rxn03762, EC 2.5.1.66
   L-Arginine + Glyceraldehyde3-phosphate <=> Phosphate + H+ + L-N2-(2-Carboxyethyl)arginine  (cytosol)
   Genes: 1612_._31_._peg_._1098 or 1612_._31_._peg_._454

Synthesis and degradation of ketone bodies
1. acetyl-CoA:acetoacetyl-CoA C-acetyltransferase (thioester-hydrolysing, carboxymethyl-forming), EC 2.3.3.10, 4.1.3.5
   H2O + Acetyl-CoA + Acetoacetyl-CoA => CoA + H+ + HMG-CoA  (cytosol)
   Genes: 1612_._31_._peg_._2396

Phenylalanine, tyrosine and tryptophan biosynthesis
1. Shikimate:NADP+ 3-oxidoreductase, EC 1.1.1.25, 1.1.1.282
   NADP + Shikimate <=> NADPH + H+ + 3-Dehydroshikimate  (cytosol)
   Genes: 1612_._31_._peg_._2266

Arachidonic acid metabolism
1. Glutathione: 15-HPETE oxidoreductase, EC 1.11.1.9
   2 GSH + 15(S)-HPETE <=> H2O + Oxidized glutathione + 15(S)-HETE  (cytosol)
   Genes: 1612_._31_._peg_._2064
2. Glutathione: 5-HPETE oxidoreductase, EC 1.11.1.9
   2 GSH + 5(S)-HPETE <=> H2O + Oxidized glutathione + 5-HETE  (cytosol)
   Genes: 1612_._31_._peg_._2064

Ether lipid metabolism
1. rxn07261, EC 2.7.8.1
   CMP + 2 H+ + Plasmenylethanolamine <=> CDPethanolamine + 1-Alkenyl-2-acylglycerol  (cytosol)
   Genes: 1612_._31_._peg_._1131
2. CDPethanolamine:1-alkyl-2-acylglycerol ethanolaminephosphotransferase, EC 2.7.8.1
   CDPethanolamine + 1-Alkyl-2-acylglycerol <=> CMP + 2 H+ + 1-Alkyl-2-acylglycerophosphoethanolamine  (cytosol)
   Genes: 1612_._31_._peg_._1131

Lipoic acid metabolism
1. ATP:lipoate adenylyltransferase, EC 2.7.7.63
   ATP + Lipoate <=> PPi + Lipoyl-AMP  (cytosol)
   Genes: 1612_._31_._peg_._615 or 1612_._31_._peg_._8

succinoglycan biosynthesis
1. UDP galactose:undecaprenyl-phosphate galactose phosphotransferase, EC 2.7.8.6
   UDP-galactose + Undecaprenylphosphate <=> UMP + alpha-D-Galactosyl-diphosphoundecaprenol  (cytosol)
   Genes: 1612_._31_._peg_._2410

Polycyclic aromatic hydrocarbon degradation
1. rxn03921, EC 1.2.1.-
   H2O + NAD + 1-Hydroxy-2-naphthaldehyde <=> NADH + 2 H+ + 1-Hydroxy-2-naphthoate  (cytosol)
   Genes: 1612_._31_._peg_._1262
2. 2-formylbenzoate:NAD+ oxidoreductase, EC 1.2.1.78
   H2O + NAD + o-Formylbenzoic acid <=> NADH + 2 H+ + Phthalate  (cytosol)
   Genes: 1612_._31_._peg_._1262

Lysine degradation
1. 6-Amino-2-oxohexanoate cyclation
   2-Oxo-6-aminocaproate => H2O + H+ + delta1-Piperideine-2-carboxylate  (cytosol)
2. N2-(D-1-carboxylethyl)-L-lysine:NADP+ oxidoreductase (L-lysine-forming), EC 1.5.1.16
   H2O + NADP + Lysopine <=> NADPH + Pyruvate + L-Lysine + H+  (cytosol)
   Genes: 1612_._31_._peg_._1768

Chloroalkane and chloroalkene degradation
1. trans-3-Chloro-2-propene-1-ol:NAD+ oxidoreductase, EC 1.1.1.1
   NAD + trans-3-Chloro-2-propene-1-ol <=> NADH + H+ + 3-Chloroallyl aldehyde  (cytosol)
   Genes: 1612_._31_._peg_._138 or 1612_._31_._peg_._1601 or 1612_._31_._peg_._1851 or 1612_._31_._peg_._729
2. cis-3-Chloro-2-propene-1-ol:NAD+ oxidoreductase, EC 1.1.1.1
   NAD + cis-3-Chloro-2-propene-1-ol <=> NADH + H+ + cis-3-Chloroallyl aldehyde  (cytosol)
   Genes: 1612_._31_._peg_._138 or 1612_._31_._peg_._1601 or 1612_._31_._peg_._1851 or 1612_._31_._peg_._729

Aminobenzoate degradation
1. rxn03721, EC 3.1.8.1
   H2O + DNTP <=> H+ + PNP + DETP  (cytosol)
   Genes: 1612_._31_._peg_._556
2. rxn03837, EC 3.1.8.1
   H2O + Paraoxon <=> H+ + PNP + Diethylphosphoric acid  (cytosol)
   Genes: 1612_._31_._peg_._556

Flavone and flavonol biosynthesis
1. S-Adenosyl-L-methionine:5,7,4'-trihydroxyflavone 4'-O-methyltransferase, EC 2.1.1.75
   S-Adenosyl-L-methionine + Apigenin <=> S-Adenosyl-homocysteine + H+ + Acacetin  (cytosol)
   Genes: 1612_._31_._peg_._1815

Butanoate metabolism
1. (R)-Acetoin racemase, EC 5.1.2.4
   ACTN <=> (S)-Acetoin  (cytosol)
   Genes: 1612_._31_._peg_._346
2. Acetoacetate:CoA ligase (AMP-forming), EC 6.2.1.16
   ATP + CoA + Acetoacetate => PPi + AMP + H+ + Acetoacetyl-CoA  (cytosol)
   Genes: 1612_._31_._peg_._1371 or 1612_._31_._peg_._2300 or 1612_._31_._peg_._2301 or 1612_._31_._peg_._2307

rubber biosynthesis
1. Farnesyl diphosphate:Isopentenyl diphosphate farnesyl cistransferase, EC 2.5.1.-
   Isopentenyldiphosphate + Farnesyldiphosphate => PPi + H+ + trans,trans,cis-Geranylgeranyl diphosphate  (cytosol)
   Genes: 1612_._31_._peg_._403

beta-Alanine metabolism
1. beta-alanyl-CoA ammonia-lyase (acryloyl-CoA-forming), EC 4.3.1.6
   beta-Alanyl-CoA <=> NH3 + Acrylyl-CoA  (cytosol)
   Genes: 1612_._31_._peg_._2296

Nitrogen metabolism
1. nitrite:NADP+ oxidoreductase, EC 1.7.1.2, 1.7.1.3
   H2O + NADP + Nitrite <=> NADPH + H+ + Nitrate  (cytosol)
   Genes: 1612_._31_._peg_._228

sophoraflavanone G biosynthesis
1. dimethylallyl-diphosphate:leachianone-G 2''-dimethylallyltransferase, EC 2.5.1.71
   DMAPP + Leachianone G <=> PPi + H+ + Sophoraflavanone G  (cytosol)
   Genes: 1612_._31_._peg_._315

glycerol degradation V
1. Phosphoenolpyruvate:glycerone phosphotransferase, EC 2.7.1.121
   Phosphoenolpyruvate + Glycerone <=> Pyruvate + Glycerone-phosphate  (cytosol)
   Genes: 1612_._31_._peg_._2385 or 1612_._31_._peg_._2385 or 1612_._31_._peg_._2386 or 1612_._31_._peg_._2387

heterolactic fermentation
1. rxn11040, EC 1.1.1.343, 1.1.1.44
   NAD + 6-Phospho-D-gluconate <=> NADH + CO2 + D-Ribulose5-phosphate  (cytosol)
   Genes: 1612_._31_._peg_._2011 or 1612_._31_._peg_._293

ATP biosynthesis
1. F(1)-ATPase, EC 3.6.3.14, 7.1.2.2
   ADP [cytosol] + Phosphate [cytosol] + 4 H+ [extracellular] <=> H2O [cytosol] + ATP [cytosol] + 3 H+ [cytosol]
   Genes: 1612_._31_._peg_._1522 and 1612_._31_._peg_._1523 and 1612_._31_._peg_._1524 and 1612_._31_._peg_._1525

D-Alanine metabolism
1. alanine racemase, EC 5.1.1.1
   L-Alanine <=> D-Alanine  (cytosol)
   Genes: 1612_._31_._peg_._462 or (1612_._31_._peg_._2491 or 1612_._31_._peg_._2492)
2. D-AlanineD-Alanine ligase (ADP-forming), EC 6.3.2.4
   ATP + 2 D-Alanine => ADP + Phosphate + H+ + Ala-Ala  (cytosol)

Lipopolysaccharide biosynthesis
1. CTP:3-deoxy-D-manno-octulosonate cytidylyltransferase, EC 2.7.7.38
   CTP + KDO => PPi + H+ + CMP-KDO  (cytosol)
   Genes: 1612_._31_._peg_._404

superpathway of methylglyoxal degradation
1. D-lactate dehydrogenase, EC 1.1.-.-, 1.1.2.4, 1.1.5.-
   D-Lactate + Ubiquinone-8 => Pyruvate + Ubiquinol-8  (cytosol)
   Genes: 1612_._31_._peg_._1158 or 1612_._31_._peg_._1483 or 1612_._31_._peg_._1484

dibenzothiophene desulfurization
1. 2'-hydroxybiphenyl-2-sulfinate sulfohydrolase, EC 3.13.1.3
   H2O + 2'-Hydroxybiphenyl-2-sulfinate <=> Sulfite + 2-Biphenylol  (cytosol)
   Genes: 1612_._31_._peg_._844 or 1612_._31_._peg_._892

Carotenoid biosynthesis
1. violaxanthin-neoxanthin isomerase (epoxide-opening), EC 5.3.99.9
   Violaxanthin <=> Neoxanthin  (cytosol)
   Genes: 1612_._31_._peg_._2053 or 1612_._31_._peg_._582
2. violaxanthin-neoxanthin isomerase (epoxide-opening), EC 5.3.99.9
   9'-cis-Neoxanthin <=> 9-cis-Violaxanthin  (cytosol)
   Genes: 1612_._31_._peg_._2053 or 1612_._31_._peg_._582

Cyanoamino acid metabolism
1. (Z)-phenylacetaldehyde-oxime hydro-lyase, EC 4.99.1.7
   (Z)-Phenylacetaldehyde oxime <=> H2O + Benzyl cyanide  (cytosol)
   Genes: 1612_._31_._peg_._462

Metabolism of xenobiotics by cytochrome P450
1. Trichloroethanol:NAD+ oxidoreductase, EC 1.1.1.1
   NADH + H+ + Chloral hydrate <=> H2O + NAD + Trichloroethanol  (cytosol)
   Genes: 1612_._31_._peg_._138 or 1612_._31_._peg_._1601 or 1612_._31_._peg_._1851 or 1612_._31_._peg_._729

Glycerolipid metabolism
1. ATP:glycerol 3-phosphotransferase, EC 2.7.1.30
   ATP + Glycerol <=> ADP + H+ + Glycerol-3-phosphate  (cytosol)
   Genes: 1612_._31_._peg_._1025 or 1612_._31_._peg_._1026 or 1612_._31_._peg_._2477
2. Glycerol:NAD+ oxidoreductase, EC 1.1.1.-, 1.1.1.1, 1.1.1.21
   NAD + Glycerol <=> NADH + H+ + D-Glyceraldehyde  (cytosol)
   Genes: 1612_._31_._peg_._138 or 1612_._31_._peg_._1601 or 1612_._31_._peg_._1851 or 1612_._31_._peg_._729

Ascorbate and aldarate metabolism
1. rxn07493, EC 2.7.7.-, 2.7.7.69
   Phosphate + H+ + GDP-L-galactose <=> GDP + L-Galactose 1-phosphate  (cytosol)
   Genes: 1612_._31_._peg_._114

Glycosphingolipid biosynthesis - ganglio series
1. CMP-N-acetylneuraminate:alpha-N-acetylneuraminyl-2,3-beta-D-galactoside alpha-2,8-N-acetylneuraminyltransferase, EC 2.4.99.8
   CMP-N-acetylneuraminate + GM3 <=> CMP + H+ + GD3  (cytosol)
   Genes: 1612_._31_._peg_._332

Benzoate degradation
1. 4-Carboxymuconolactone carboxy-lyase, EC 4.1.1.44
   H+ + 4-Carboxymuconolactone => CO2 + 3-oxoadipate-enol-lactone  (cytosol)
   Genes: 1612_._31_._peg_._1348
2. 4-hydroxybenzoate,NADPH:oxygen oxidoreductase (1-hydroxylating, decarboxylating), EC 1.14.13.64
   H2O + NADP + CO2 + Quinol => NADPH + O2 + 2 H+ + 4-Hydroxybenzoate  (cytosol)

L-methionine salvage from L-homocysteine
1. S-methylmethionine homocysteine transmethylase, EC 2.1.1.10
   Homocysteine + S-Methyl-L-methionine <=> 2 L-Methionine + H+  (cytosol)
   Genes: 1612_._31_._peg_._1520

long-chain fatty acid activation
1. acyl-coenzyme A ligase, EC 6.2.1.3
   ATP + CoA + ocdca => PPi + AMP + H+ + strcoa  (cytosol)
   Genes: 1612_._31_._peg_._1371 or 1612_._31_._peg_._2300 or 1612_._31_._peg_._2301 or 1612_._31_._peg_._2307
2. acyl-coenzyme A ligase, EC 6.2.1.3
   ATP + CoA + Myristic acid => PPi + AMP + H+ + Myristoyl-CoA  (cytosol)
   Genes: 1612_._31_._peg_._1371 or 1612_._31_._peg_._2300 or 1612_._31_._peg_._2301 or 1612_._31_._peg_._2307

L-lysine biosynthesis V
1. rxn04658, EC 1.2.1.-
   NADPH + H+ + N2-Acetyl-L-aminoadipyl-delta-phosphate => NADP + Phosphate + N2-Acetyl-L-aminoadipate semialdehyde  (cytosol)
   Genes: 1612_._31_._peg_._1262

Atrazine degradation
1. biuret amidohydrolase, EC 3.5.1.84
   H2O + Biuret <=> NH3 + Allophanate  (cytosol)
   Genes: 1612_._31_._peg_._1157 or 1612_._31_._peg_._2420

superpathway of cytosolic glycolysis (plants), pyruvate dehydrogenase and TCA cycle
1. 2-Oxoglutarate dehydrogenase complex, EC 1.2.1.M9, 1.2.4.2, 1.8.1.4
   NAD + CoA + 2-Oxoglutarate <=> NADH + CO2 + Succinyl-CoA  (cytosol)
   Genes: 1612_._31_._peg_._1374

Drug metabolism - other enzymes
1. 5-fluorouridine monophosphate:diphosphate phospho-alpha-D-ribosyl-transferase, EC 2.4.2.10
   PRPP + 5-FU <=> PPi + 5-Fluorouridine monophosphate  (cytosol)
   Genes: 1612_._31_._peg_._390
2. 5'-deoxy-5-fluorocytidine aminohydrolase, EC 3.5.4.5
   H2O + H+ + 5'-Deoxy-5-fluorocytidine <=> NH3 + Doxifluridine  (cytosol)
   Genes: 1612_._31_._peg_._329

C5-Branched dibasic acid metabolism
1. methyloxaloacetate carboxy-lyase (2-oxobutanoate-forming), EC 4.1.1.3
   CO2 + 2-Oxobutyrate <=> H+ + Methyloxaloacetate  (cytosol)
   Genes: 1612_._31_._peg_._1831

Tyrosine metabolism
1. 4-Hydroxyphenylpyruvate:oxygen oxidoreductase (decarboxylating), EC 1.2.3.13
   O2 + 2 p-hydroxyphenylpyruvate <=> 2 CO2 + 2 4-Hydroxyphenylacetate  (cytosol)
   Genes: 1612_._31_._peg_._561
2. 3,4-Dihydroxyphenylethyleneglycol:NAD+ oxidoreductase, EC 1.1.1.1
   NAD + 3,4-Dihydroxyphenylethyleneglycol <=> NADH + H+ + 3,4-Dihydroxymandelaldehyde  (cytosol)
   Genes: 1612_._31_._peg_._138 or 1612_._31_._peg_._1601 or 1612_._31_._peg_._1851 or 1612_._31_._peg_._729

sedoheptulose bisphosphate bypass
1. ATP:Sedoheptulose 7-phosphate 1-phosphotransferase, EC 2.7.1.11
   ATP + Sedoheptulose7-phosphate <=> ADP + H+ + Sedoheptulose 1,7-bisphosphate  (cytosol)
   Genes: 1612_._31_._peg_._141 or 1612_._31_._peg_._2003

pentose phosphate pathway (oxidative branch) I
1. D-glucose-6-phosphate:NADP+ 1-oxidoreductase, EC 1.1.1.363, 1.1.1.49
   NADP + D-glucose-6-phosphate <=> NADPH + H+ + 6-phospho-D-glucono-1-5-lactone  (cytosol)
   Genes: 1612_._31_._peg_._1215

2'-deoxymugineic acid phytosiderophore biosynthesis
1. S-adenosyl-L-methionine:S-adenosyl-L-methionine 3-amino-3-carboxypropyltransferase, EC 2.5.1.43
   3 S-Adenosyl-L-methionine <=> 4 H+ + 3 5-Methylthioadenosine + Nicotianamine  (cytosol)
   Genes: 1612_._31_._peg_._1453

superpathway of pentose and pentitol degradation
1. D-Arabinonate hydro-lyase, EC 4.2.1.5
   D-Arabinonate <=> H2O + 2-Dehydro-3-deoxy-D-xylonate  (cytosol)
   Genes: 1612_._31_._peg_._1547 or 1612_._31_._peg_._1852

enterobacterial common antigen biosynthesis
1. UDP-N-acetyl-D-glucosamine:undecaprenyl-phosphate N-acetyl-D-glucosamine phosphotransferase, EC 2.7.8.33
   UDP-N-acetylglucosamine + Undecaprenylphosphate => UMP + Undecaprenyl diphospho N-acetyl-glucosamine  (cytosol)

L-leucine degradation I
1. 4-methyl-2-oxopentanoate:NAD+ oxidoreductase (CoA-mehtylpropanoylating), EC 1.2.1.25
   NAD + CoA + 4MOP => NADH + CO2 + Isovaleryl-CoA  (cytosol)

L-isoleucine degradation I
1. (S)-3-methyl-2-oxopentanoate:NAD+ 2-oxidoreductase (CoA-methylbutanoylating), EC 1.2.1.-, 1.2.1.25
   NAD + CoA + 3MOP => NADH + CO2 + 2-Methylbutyryl-CoA  (cytosol)